# Cardiolipin Biosynthesis CL(i-13:0/15:0/20:0/22:0) (SMP0311873)

Organism: Mus musculus
Category: Metabolite Pathway / Metabolic

## Summary
Cardiolipin (CL) is an important component of the inner mitochondrial membrane where it constitutes about 20% of the total lipid composition. It is essential for the optimal function of numerous enzymes that are involved in mitochondrial energy metabolism (Wikipedia). Cardiolipin biosynthesis occurs mainly in the mitochondria, but there also exists an alternative synthesis route for CDP-diacylglycerol that takes place in the endoplasmic reticulum. This second route may supplement this pathway. All membrane-localized enzymes are coloured dark green in the image. First, dihydroxyacetone phosphate (or glycerone phosphate) from glycolysis is used by the cytosolic enzyme glycerol-3-phosphate dehydrogenase [NAD(+)] to synthesize sn-glycerol 3-phosphate. Second, the mitochondrial outer membrane enzyme glycerol-3-phosphate acyltransferase esterifies an acyl-group to the sn-1 position of sn-glycerol 3-phosphate to form 1-acyl-sn-glycerol 3-phosphate (lysophosphatidic acid or LPA). Third, the enzyme 1-acyl-sn-glycerol-3-phosphate acyltransferase converts LPA into phosphatidic acid (PA or 1,2-diacyl-sn-glycerol 3-phosphate) by esterifying an acyl-group to the sn-2 position of the glycerol backbone. PA is then transferred to the inner mitochondrial membrane to continue cardiolipin synthesis. Fourth, magnesium-dependent phosphatidate cytidylyltransferase catalyzes the conversion of PA into CDP-diacylglycerol. Fifth, CDP-diacylglycerol--glycerol-3-phosphate 3-phosphatidyltransferase synthesizes phosphatidylglycerophosphate (PGP). Sixth, phosphatidylglycerophosphatase and protein-tyrosine phosphatase dephosphorylates PGP to form phosphatidylglycerol (PG). Last, cardiolipin synthase catalyzes the synthesis of cardiolipin by transferring a phosphatidyl group from a second CDP-diacylglycerol to PG. It requires a divalent metal cation cofactor.

## Reactions among these elements
1. Dihydroxyacetone phosphate + NADH => Glycerol 3-phosphate + NAD; enzyme: Glycerol-3-phosphate dehydrogenase [NAD(+)], cytoplasmic (Gpd1)
2. Isotridecanoyl-CoA + Glycerol 3-phosphate => Coenzyme A + LysoPA(i-13:0/0:0); enzyme: Glycerol-3-phosphate acyltransferase

## Proteins
Glycerol-3-phosphate dehydrogenase [NAD(+)], cytoplasmic (Gpd1, P13707); Glycerol-3-phosphate dehydrogenase [NAD(+)], cytoplasmic (Gpd1, Q5DTS5); 1-Acyl-sn-glycerol-3-phosphate acyltransferase epsilon (Agpat5, Q9D1E8); 1-acyl-sn-glycerol-3-phosphate acyltransferase epsilon (Agpat5, Q8CGN6); Phosphatidate cytidylyltransferase 2 (Cds2, Q99L43); Phosphatidate cytidylyltransferase 2 (Cds2, Q6NSU1); CDP-diacylglycerol--glycerol-3-phosphate 3-phosphatidyltransferase, mitochondrial (Pgs1, Q8BHF7); CDP-diacylglycerol--glycerol-3-phosphate 3-phosphatidyltransferase, mitochondrial (Pgs1, Q8R4R7); Phosphatidylglycerophosphatase and protein-tyrosine phosphatase 1 (Ptpmt1, Q66GT5); Phosphatidylglycerophosphatase and protein-tyrosine phosphatase 1 (Ptpmt1, Q9D622); Glycerol-3-phosphate acyltransferase; Cardiolipin synthase

## Genes in the diagram
Gpam, Crls1

## Metabolites
CDP-DG(20:0/22:0); Coenzyme A; Cytidine monophosphate; Cytidine triphosphate; Dihydroxyacetone phosphate; Glycerol 3-phosphate; Hydrogen Ion; Isotridecanoyl-CoA; LysoPA(i-13:0/0:0); NAD; NADH; Pentadecanoyl-CoA; PG(16:0/16:0); Phosphate; Pyrophosphate; Water

## References
PMID 3027100, PMID 3755721, PMID 3015943, PMID 1721057, PMID 16682971, PMID 16141072